One subsystem of . (ModelSEED/MicrobiomeNotebooks), a genome-scale metabolic model of Clostridiales bacterium: 18 reactions and 23 genes.
The model file names no subsystems; reactions are grouped by the subsystem or pathway that their identifiers have in BiGG, VMH, KEGG or MetaCyc, so a group may be only a fragment of its pathway.

- Acetyl-CoA + L-Serine => CoA + O-Acetyl-L-serine in the cytosol. acetyl-CoA:L-serine O-acetyltransferase (EC 2.3.1.30), encoded by HJBCNJ_20725.
- H2S + O-Acetyl-L-serine => Acetate + L-Cysteine in the cytosol. O3-acetyl-L-serine:hydrogen-sulfide 2-amino-2-carboxyethyltransferase (EC 2.5.1.47, 2.5.1.65), encoded by HJBCNJ_13365 or HJBCNJ_21775.
- 2-Oxoglutarate + L-Cysteine <=> L-Glutamate + Mercaptopyruvate in the cytosol. L-Cysteine:2-oxoglutarate aminotransferase (EC 2.6.1.1, 2.6.1.3), encoded by HJBCNJ_04720 or HJBCNJ_08315 or HJBCNJ_11025 or HJBCNJ_12105 or HJBCNJ_12995 or HJBCNJ_14590 or HJBCNJ_18535.
- 2-Oxoglutarate + L-Cysteate <=> L-Glutamate + 3-Sulfopyruvate in the cytosol. L-Cysteate:2-oxoglutarate aminotransferase (EC 2.6.1.1), encoded by HJBCNJ_04720 or HJBCNJ_08315 or HJBCNJ_11025 or HJBCNJ_12105 or HJBCNJ_12995 or HJBCNJ_14590 or HJBCNJ_18535.
- L-Cysteine + O-Succinyl-L-homoserine => Succinate + H+ + (2R)-2-azaniumyl-4-{[(2R)-2-azaniumyl-2-carboxylatoethyl]sulfanyl}butanoate in the cytosol. O-Succinyl-L-homoserine succinate-lyase (adding cysteine) (EC 2.5.1.48, 4.2.99.9), encoded by HJBCNJ_18450 or HJBCNJ_21820.
- H2O + 5-Methylthioadenosine <=> Adenine + 5-Methylthio-D-ribose in the cytosol. Methylthioadenosine methylthioribohydrolase (EC 3.2.2.16, 3.2.2.9), encoded by HJBCNJ_14470 and HJBCNJ_14470.
- H2O + S-Adenosyl-homocysteine <=> Adenine + S-Ribosylhomocysteine in the cytosol. S-Adenosyl-L-homocysteine homocysteinylribohydrolase (EC 3.2.2.9), encoded by HJBCNJ_14470.
- methylthioribose-1-phosphate <=> methylthioribulose-1-phosphate in the cytosol. 5-Methylthio-5-deoxy-D-ribose-1-phosphate ketol-isomerase (EC 5.3.1.23), encoded by HJBCNJ_11455.
- H2O + S-Adenosyl-homocysteine => Homocysteine + Adenosine in the cytosol. S-Adenosyl-L-homocysteine hydrolase (EC 3.3.1.1), encoded by HJBCNJ_03490 or HJBCNJ_05575.
- Homocysteine + 5-Methyltetrahydrofolate <=> L-Methionine + Tetrahydrofolate in the cytosol. 5-Methyltetrahydrofolate:L-homocysteine S-methyltransferase (EC 2.1.1.13), encoded by HJBCNJ_05310 or HJBCNJ_21835 or HJBCNJ_21840.
- H2O + ATP + L-Methionine => Phosphate + PPi + S-Adenosyl-L-methionine + H+ in the cytosol. ATP:L-methionine S-adenosyltransferase (EC 2.5.1.6), encoded by HJBCNJ_05570 or HJBCNJ_22295.
- H2O + L-Methionine <=> NH3 + 2-Oxobutyrate + MTTL in the cytosol. L-methionine methanethiol-lyase (deaminating;2-oxobutanoate-forming) (EC 4.4.1.11), encoded by HJBCNJ_12300.
- Succinyl-CoA + L-Homoserine => CoA + O-Succinyl-L-homoserine in the cytosol. Succinyl-CoA:L-homoserine O-succinyltransferase (EC 2.3.1.46), encoded by HJBCNJ_01500.
- H2S + O-Succinyl-L-homoserine => Succinate + Homocysteine in the cytosol. O4-succinyl-L-homoserine:hydrogen sulfide S-(3-amino-3-carboxypropyl)transferase (EC 2.5.1.-, 2.5.1.48), encoded by HJBCNJ_18450 or HJBCNJ_21820.
- H+ + 5-Methylthioadenosine + 1-Aminocyclopropane-1-carboxylate => S-Adenosyl-L-methionine in the cytosol. S-adenosyl-L-methionine methylthioadenosine-lyase (1-aminocyclopropane-1-carboxylate-forming) (EC 4.4.1.14), no gene assigned.
- Acetyl-CoA + L-Homoserine => CoA + O-Acetyl-L-homoserine in the cytosol. Acetyl-CoA:L-homoserine O-acetyltransferase (EC 2.3.1.31), no gene assigned.
- H2S2O3 + O-Acetyl-L-homoserine + trdrd => Acetate + H+ + Sulfite + Homocysteine + trdox in the cytosol. O-acetyl-L-homoserine acetate-lyase (L-homocysteine forming), encoded by HJBCNJ_18450 or HJBCNJ_21820.
- H2S + O-Acetyl-L-homoserine => Acetate + Homocysteine in the cytosol. O-acetyl-L-homoserine:hydrogen sulfide S-(3-amino-3-carboxypropyl)transferase (EC 2.5.1.49, 4.2.99.10), encoded by HJBCNJ_18450 or HJBCNJ_21820.

Subsystem: Cysteine and methionine metabolism